Fatty acid degradation - Streptomyces sp. CdTB01
KEGG pathway scx00071
Organism: Streptomyces sp. CdTB01 (Prokaryotes > Bacteria > Actinomycetota > Streptomyces)
Projected from a reference pathway through KEGG orthologs, so not all of it need apply to this organism.
Class: Metabolism > Lipid metabolism

beta-Oxidation (module M00087, complete in this genome)
(1) Palmitoyl-CoA => trans-Hexadec-2-enoyl-CoA. Palmitoyl-CoA + FAD <=> trans-Hexadec-2-enoyl-CoA + FADH2 (R01279, EC 1.3.8.7, 1.3.8.8). Catalysed by acyl-CoA dehydrogenase: AS200_02860, AS200_02865, AS200_25190, AS200_34955; long-chain-acyl-CoA dehydrogenase: AS200_09150, AS200_28495.
(2) trans-Hexadec-2-enoyl-CoA <=> (S)-3-Hydroxyhexadecanoyl-CoA. (S)-3-Hydroxyhexadecanoyl-CoA <=> trans-Hexadec-2-enoyl-CoA + H2O (R04738, EC 4.2.1.17). Catalysed by enoyl-CoA hydratase: AS200_16185; 3-hydroxyacyl-CoA dehydrogenase / enoyl-CoA hydratase / 3-hydroxybutyryl-CoA epimerase: AS200_09140.
(3) (S)-3-Hydroxyhexadecanoyl-CoA <=> 3-Oxopalmitoyl-CoA. (S)-3-Hydroxyhexadecanoyl-CoA + NAD+ <=> 3-Oxopalmitoyl-CoA + NADH + H+ (R04737, EC 1.1.1.35). Catalysed by 3-hydroxyacyl-CoA dehydrogenase / enoyl-CoA hydratase / 3-hydroxybutyryl-CoA epimerase: AS200_09140.
(4) 3-Oxopalmitoyl-CoA <=> Tetradecanoyl-CoA + Acetyl-CoA. Tetradecanoyl-CoA + Acetyl-CoA <=> CoA + 3-Oxopalmitoyl-CoA (R03991, EC 2.3.1.16). Catalysed by acetyl-CoA acyltransferase: AS200_12350, AS200_30930, AS200_31140, AS200_32860, AS200_37130.
(5) Tetradecanoyl-CoA => trans-Tetradec-2-enoyl-CoA. Tetradecanoyl-CoA + FAD <=> trans-Tetradec-2-enoyl-CoA + FADH2 (R03990, EC 1.3.8.7, 1.3.8.8). Catalysed by acyl-CoA dehydrogenase: AS200_02860, AS200_02865, AS200_25190, AS200_34955; long-chain-acyl-CoA dehydrogenase: AS200_09150, AS200_28495.
(6) trans-Tetradec-2-enoyl-CoA <=> (S)-3-Hydroxytetradecanoyl-CoA. (S)-3-Hydroxytetradecanoyl-CoA <=> trans-Tetradec-2-enoyl-CoA + H2O (R04740, EC 4.2.1.17). Catalysed by enoyl-CoA hydratase: AS200_16185; 3-hydroxyacyl-CoA dehydrogenase / enoyl-CoA hydratase / 3-hydroxybutyryl-CoA epimerase: AS200_09140.
(7) (S)-3-Hydroxytetradecanoyl-CoA <=> 3-Oxotetradecanoyl-CoA. (S)-3-Hydroxytetradecanoyl-CoA + NAD+ <=> 3-Oxotetradecanoyl-CoA + NADH (R04739, EC 1.1.1.35). Catalysed by 3-hydroxyacyl-CoA dehydrogenase / enoyl-CoA hydratase / 3-hydroxybutyryl-CoA epimerase: AS200_09140.
(8) 3-Oxotetradecanoyl-CoA <=> Lauroyl-CoA + Acetyl-CoA. Lauroyl-CoA + Acetyl-CoA <=> CoA + 3-Oxotetradecanoyl-CoA (R03858, EC 2.3.1.16). Catalysed by acetyl-CoA acyltransferase: AS200_12350, AS200_30930, AS200_31140, AS200_32860, AS200_37130.
(9) Lauroyl-CoA => 2-trans-Dodecenoyl-CoA. Lauroyl-CoA + FAD <=> 2-trans-Dodecenoyl-CoA + FADH2 (R03857, EC 1.3.8.7, 1.3.8.8). Catalysed by acyl-CoA dehydrogenase: AS200_02860, AS200_02865, AS200_25190, AS200_34955; long-chain-acyl-CoA dehydrogenase: AS200_09150, AS200_28495.
(10) 2-trans-Dodecenoyl-CoA <=> (S)-3-Hydroxydodecanoyl-CoA. (S)-3-Hydroxydodecanoyl-CoA <=> 2-trans-Dodecenoyl-CoA + H2O (R04170, EC 4.2.1.17). Catalysed by enoyl-CoA hydratase: AS200_16185; 3-hydroxyacyl-CoA dehydrogenase / enoyl-CoA hydratase / 3-hydroxybutyryl-CoA epimerase: AS200_09140.
(11) (S)-3-Hydroxydodecanoyl-CoA <=> 3-Oxododecanoyl-CoA. (S)-3-Hydroxydodecanoyl-CoA + NAD+ <=> 3-Oxododecanoyl-CoA + NADH + H+ (R04741, EC 1.1.1.35). Catalysed by 3-hydroxyacyl-CoA dehydrogenase / enoyl-CoA hydratase / 3-hydroxybutyryl-CoA epimerase: AS200_09140.
(12) 3-Oxododecanoyl-CoA <=> Decanoyl-CoA + Acetyl-CoA. Decanoyl-CoA + Acetyl-CoA <=> CoA + 3-Oxododecanoyl-CoA (R04742, EC 2.3.1.16). Catalysed by acetyl-CoA acyltransferase: AS200_12350, AS200_30930, AS200_31140, AS200_32860, AS200_37130.
(13) Decanoyl-CoA => trans-Dec-2-enoyl-CoA. Decanoyl-CoA + FAD <=> trans-Dec-2-enoyl-CoA + FADH2 (R04754, EC 1.3.8.7, 1.3.8.8). Catalysed by acyl-CoA dehydrogenase: AS200_02860, AS200_02865, AS200_25190, AS200_34955; long-chain-acyl-CoA dehydrogenase: AS200_09150, AS200_28495.
(14) trans-Dec-2-enoyl-CoA <=> (S)-Hydroxydecanoyl-CoA. (S)-Hydroxydecanoyl-CoA <=> trans-Dec-2-enoyl-CoA + H2O (R04744, EC 4.2.1.17). Catalysed by enoyl-CoA hydratase: AS200_16185; 3-hydroxyacyl-CoA dehydrogenase / enoyl-CoA hydratase / 3-hydroxybutyryl-CoA epimerase: AS200_09140.
(15) (S)-Hydroxydecanoyl-CoA <=> 3-Oxodecanoyl-CoA. Reaction R04743. No gene is listed for this step.
(16) 3-Oxodecanoyl-CoA <=> Octanoyl-CoA + Acetyl-CoA. Octanoyl-CoA + Acetyl-CoA <=> CoA + 3-Oxodecanoyl-CoA (R03778, EC 2.3.1.16). Catalysed by acetyl-CoA acyltransferase: AS200_12350, AS200_30930, AS200_31140, AS200_32860, AS200_37130.
(17) Octanoyl-CoA => trans-Oct-2-enoyl-CoA. Octanoyl-CoA + FAD <=> trans-Oct-2-enoyl-CoA + FADH2 (R03777, EC 1.3.8.7, 1.3.8.8). Catalysed by acyl-CoA dehydrogenase: AS200_02860, AS200_02865, AS200_25190, AS200_34955; long-chain-acyl-CoA dehydrogenase: AS200_09150, AS200_28495.
(18) trans-Oct-2-enoyl-CoA <=> (S)-3-Hydroxyoctanoyl-CoA. (S)-3-Hydroxyoctanoyl-CoA <=> trans-Oct-2-enoyl-CoA + H2O (R04746, EC 4.2.1.17). Catalysed by enoyl-CoA hydratase: AS200_16185; 3-hydroxyacyl-CoA dehydrogenase / enoyl-CoA hydratase / 3-hydroxybutyryl-CoA epimerase: AS200_09140.
(19) (S)-3-Hydroxyoctanoyl-CoA <=> 3-Oxooctanoyl-CoA. (S)-3-Hydroxyoctanoyl-CoA + NAD+ <=> 3-Oxooctanoyl-CoA + NADH + H+ (R04745, EC 1.1.1.35). Catalysed by 3-hydroxyacyl-CoA dehydrogenase / enoyl-CoA hydratase / 3-hydroxybutyryl-CoA epimerase: AS200_09140.
(20) 3-Oxooctanoyl-CoA <=> Hexanoyl-CoA + Acetyl-CoA. Hexanoyl-CoA + Acetyl-CoA <=> CoA + 3-Oxooctanoyl-CoA (R04747, EC 2.3.1.16). Catalysed by acetyl-CoA acyltransferase: AS200_12350, AS200_30930, AS200_31140, AS200_32860, AS200_37130.
(21) Hexanoyl-CoA => trans-Hex-2-enoyl-CoA. Hexanoyl-CoA + FAD <=> trans-Hex-2-enoyl-CoA + FADH2 (R04751, EC 1.3.8.7, 1.3.8.8). Catalysed by acyl-CoA dehydrogenase: AS200_02860, AS200_02865, AS200_25190, AS200_34955; long-chain-acyl-CoA dehydrogenase: AS200_09150, AS200_28495.
(22) trans-Hex-2-enoyl-CoA <=> (S)-Hydroxyhexanoyl-CoA. (S)-Hydroxyhexanoyl-CoA <=> trans-Hex-2-enoyl-CoA + H2O (R04749, EC 4.2.1.17). Catalysed by enoyl-CoA hydratase: AS200_16185; 3-hydroxyacyl-CoA dehydrogenase / enoyl-CoA hydratase / 3-hydroxybutyryl-CoA epimerase: AS200_09140.
(23) (S)-Hydroxyhexanoyl-CoA <=> 3-Oxohexanoyl-CoA. (S)-Hydroxyhexanoyl-CoA + NAD+ <=> 3-Oxohexanoyl-CoA + NADH + H+ (R04748, EC 1.1.1.35). Catalysed by 3-hydroxyacyl-CoA dehydrogenase / enoyl-CoA hydratase / 3-hydroxybutyryl-CoA epimerase: AS200_09140.
(24) 3-Oxohexanoyl-CoA <=> Butanoyl-CoA + Acetyl-CoA. Acetyl-CoA + Butanoyl-CoA <=> CoA + 3-Oxohexanoyl-CoA (R01177, EC 2.3.1.16, 2.3.1.9). Catalysed by acetyl-CoA C-acetyltransferase: AS200_09145, AS200_16480, AS200_26995, AS200_40365, AS200_30930, AS200_32860; acetyl-CoA acyltransferase: AS200_12350, AS200_30930, AS200_31140, AS200_32860, AS200_37130.
(25) Butanoyl-CoA => Crotonoyl-CoA. Butanoyl-CoA + FAD <=> FADH2 + Crotonoyl-CoA (R01175, EC 1.3.8.7). Catalysed by acyl-CoA dehydrogenase: AS200_02860, AS200_02865, AS200_25190, AS200_34955.
(26) Crotonoyl-CoA <=> (S)-3-Hydroxybutanoyl-CoA. (S)-3-Hydroxybutanoyl-CoA <=> Crotonoyl-CoA + H2O (R03026, EC 4.2.1.17). Catalysed by enoyl-CoA hydratase: AS200_16185; 3-hydroxyacyl-CoA dehydrogenase / enoyl-CoA hydratase / 3-hydroxybutyryl-CoA epimerase: AS200_09140.
(27) (S)-3-Hydroxybutanoyl-CoA <=> Acetoacetyl-CoA. (S)-3-Hydroxybutanoyl-CoA + NAD+ <=> Acetoacetyl-CoA + NADH + H+ (R01975, EC 1.1.1.35). Catalysed by 3-hydroxyacyl-CoA dehydrogenase / enoyl-CoA hydratase / 3-hydroxybutyryl-CoA epimerase: AS200_09140.
(28) Acetoacetyl-CoA <=> Acetyl-CoA. 2 Acetyl-CoA <=> CoA + Acetoacetyl-CoA (R00238, EC 2.3.1.16, 2.3.1.9). Catalysed by acetyl-CoA C-acetyltransferase: AS200_09145, AS200_16480, AS200_26995, AS200_40365, AS200_30930, AS200_32860; acetyl-CoA acyltransferase: AS200_12350, AS200_30930, AS200_31140, AS200_32860, AS200_37130.

Further reactions
  Hexadecanoic acid <=> Palmitoyl-CoA. ATP + Hexadecanoic acid + CoA <=> AMP + Palmitoyl-CoA + Diphosphate (R01280, EC 6.2.1.3). Catalysed by long-chain-fatty-acid---CoA ligase: AS200_10410, AS200_21050, AS200_21055, AS200_28760, AS200_29690, AS200_32235, AS200_34945, AS200_40300, AS200_41145, AS200_41880.
  (S)-3-Hydroxybutanoyl-CoA <=> (R)-3-Hydroxybutanoyl-CoA (R03276, EC 5.1.2.3). Catalysed by 3-hydroxyacyl-CoA dehydrogenase / enoyl-CoA hydratase / 3-hydroxybutyryl-CoA epimerase: AS200_09140.
  Glutaryl-CoA => Crotonoyl-CoA. Glutaryl-CoA + FAD <=> FADH2 + Crotonoyl-CoA + CO2 (R02487, EC 1.3.8.6). Catalysed by glutaryl-CoA dehydrogenase: AS200_34610.
  Primary alcohol <=> Aldehyde. Primary alcohol + NAD+ <=> Aldehyde + NADH + H+ (R00623, EC 1.1.1.1). Catalysed by S-(hydroxymethyl)glutathione dehydrogenase / alcohol dehydrogenase: AS200_31190, AS200_34865; alcohol dehydrogenase, propanol-preferring: AS200_28700, AS200_39825, AS200_40095, AS200_40750.
  Aldehyde <=> Fatty acid. Aldehyde + NAD+ + H2O <=> Fatty acid + NADH + H+ (R00631, EC 1.2.1.3). Catalysed by aldehyde dehydrogenase (NAD+): AS200_06885, AS200_19180, AS200_21860, AS200_31055, AS200_34860, AS200_40570.
  Oxidized rubredoxin => Reduced rubredoxin. 2 Reduced rubredoxin + NAD+ + H+ <=> 2 Oxidized rubredoxin + NADH (R02000, EC 1.18.1.3). Catalysed by 3-phenylpropionate/trans-cinnamate dioxygenase ferredoxin reductase component: AS200_30225, AS200_32360.

Modules complete in this genome
  beta-Oxidation, acyl-CoA synthesis (M00086)
  beta-Oxidation (M00087)
